One subsystem of 1019.50 (emmamglass/Bacterial_Pathogens_GENRE_Database), a genome-scale metabolic model of Capnocytophaga sputigena: 3 reactions and 4 genes.
The model file names no subsystems; reactions are grouped by the subsystem or pathway that their identifiers have in BiGG, VMH, KEGG or MetaCyc, so a group may be only a fragment of its pathway.
Gene identifiers with a prefix, such as cspu:CGC55_12450, appear to be sequence matches in KEGG and can belong to other species.

- NAD + CoA + 2-Oxoadipate ⇌ Glutaryl-CoA + NADH + CO2 in the cytosol. 2-Oxoadipate Dehydrogenase Complex (EC 1.2.4.2, 1.8.1.4, 2.3.1.61), encoded by cspu:CGC55_12450.
- Indole-3-acetamide + H2O → Indoleacetate + NH3 in the cytosol. Indole Acetamide Hydrolase (EC 3.5.1.4), encoded by vei:Veis_0353 or lagg:B0E33_10030.
- o-Aminomuconate + H2O → 4-Oxalocrotonate + NH3 in the cytosol. 2-Aminomuconate Aminohydrolase (EC 3.5.99.5), encoded by dko:I596_660.

Subsystem: Tryptophan metabolism